gondoate biosynthesis (anaerobic) in an organism or community that the file does not name
Subsystem of filtered-Reactions.tbl (DriesClose/Validation-PaRMMoSaHN), a genome-scale metabolic model of an organism or community that the file does not name. It holds 32 reactions and 4 genes.

1. Butyryl-[acyl-carrier protein]:malonyl-CoA C-acyltransferase(decarboxylating, oxoacyl- and enoyl-reducing), EC 1.3.1.9
   H+ + NADH + But-2-enoyl-[acyl-carrier protein] => NAD + Butyryl-ACP  (cytosol)
   Genes: BPNJPA_01115 or BPNJPA_01120

2. butyryl-[acyl-carrier protein]:malonyl-[acyl-carrier-protein] C-acyltransferase (decarboxylating), EC 2.3.1.179, 2.3.1.41
   H+ + Butyryl-ACP + Malonyl-acyl-carrierprotein- => CO2 + 3-Oxohexanoyl-[acp] + ACP  (cytosol)
   Genes: BPNJPA_01105 or BPNJPA_01115 or BPNJPA_01130

3. Tetradecanoyl-[acyl-carrier protein]:malonyl-CoA C-acyltransferase(decarboxylating, oxoacyl- and enoyl-reducing), EC 1.3.1.9
   H+ + NADH + (2E)-Tetradecenoyl-[acp] => NAD + Myristoyl-ACP  (cytosol)
   Genes: BPNJPA_01115 or BPNJPA_01120

4. Tetradecanoyl-[acyl-carrier protein]:malonyl-[acyl-carrier-protein] C-acyltransferase (decarboxylating), EC 2.3.1.179, 2.3.1.41
   H+ + Myristoyl-ACP + Malonyl-acyl-carrierprotein- => CO2 + 3-oxohexadecanoyl-acp + ACP  (cytosol)
   Genes: BPNJPA_01105 or BPNJPA_01115 or BPNJPA_01130

5. Dodecanoyl-[acyl-carrier protein]:malonyl-CoA C-acyltransferase(decarboxylating, oxoacyl- and enoyl-reducing), EC 1.3.1.9
   H+ + NADH + (2E)-Dodecenoyl-[acp] => NAD + Dodecanoyl-ACP  (cytosol)
   Genes: BPNJPA_01115 or BPNJPA_01120

6. dodecanoyl-[acyl-carrier-protein]:malonyl-[acyl-carrier-protein] C-acyltransferase (decarboxylating), EC 2.3.1.179, 2.3.1.41
   H+ + Dodecanoyl-ACP + Malonyl-acyl-carrierprotein- => CO2 + 3-oxotetradecanoyl-acp + ACP  (cytosol)
   Genes: BPNJPA_01105 or BPNJPA_01115 or BPNJPA_01130

7. Octanoyl-[acyl-carrier protein]:malonyl-CoA C-acyltransferase(decarboxylating, oxoacyl- and enoyl-reducing), EC 1.3.1.9
   H+ + NADH + (2E)-Octenoyl-[acp] => NAD + Octanoyl-ACP  (cytosol)
   Genes: BPNJPA_01115 or BPNJPA_01120

8. Octanoyl-[acyl-carrier protein]:malonyl-[acyl-carrier-protein] C-acyltransferase (decarboxylating), EC 2.3.1.179, 2.3.1.41
   H+ + Octanoyl-ACP + Malonyl-acyl-carrierprotein- => CO2 + 3-oxodecanoyl-acp + ACP  (cytosol)
   Genes: BPNJPA_01105 or BPNJPA_01115 or BPNJPA_01130

9. Hexanoyl-[acyl-carrier protein]:malonyl-CoA C-acyltransferase(decarboxylating, oxoacyl- and enoyl-reducing), EC 1.3.1.9
   H+ + NADH + (2E)-Hexenoyl-[acp] => NAD + Hexanoyl-ACP  (cytosol)
   Genes: BPNJPA_01115 or BPNJPA_01120

10. hexanoyl-[acyl-carrier protein]:malonyl-[acyl-carrier-protein] C-acyltransferase (decarboxylating), EC 2.3.1.179, 2.3.1.41
   H+ + Hexanoyl-ACP + Malonyl-acyl-carrierprotein- => CO2 + 3-oxooctanoyl-acp + ACP  (cytosol)
   Genes: BPNJPA_01105 or BPNJPA_01115 or BPNJPA_01130

11. Decanoyl-[acyl-carrier protein]:malonyl-CoA C-acyltransferase(decarboxylating, oxoacyl- and enoyl-reducing), EC 1.3.1.9
   H+ + NADH + (2E)-Decenoyl-[acp] => NAD + Decanoyl-ACP  (cytosol)
   Genes: BPNJPA_01115 or BPNJPA_01120

12. Decanoyl-[acyl-carrier protein]:malonyl-[acyl-carrier-protein] C-acyltransferase (decarboxylating), EC 2.3.1.179, 2.3.1.41
   H+ + Decanoyl-ACP + Malonyl-acyl-carrierprotein- => CO2 + 3-oxododecanoyl-acp + ACP  (cytosol)
   Genes: BPNJPA_01105 or BPNJPA_01115 or BPNJPA_01130

13. Hexadecanoyl-[acyl-carrier protein]:malonyl-CoA C-acyltransferase(decarboxylating, oxoacyl- and enoyl-reducing), EC 1.3.1.9
   H+ + NADH + (2E)-Hexadecenoyl-[acp] => NAD + hexadecanoyl-acp  (cytosol)
   Genes: BPNJPA_01115 or BPNJPA_01120

14. acyl-[acyl-carrier-protein]:NAD+ oxidoreductase, EC 1.3.1.9
   H+ + NADH + trans-2,3-Dehydroacyl-[acyl-carrier protein] => NAD + Acyl-[acyl-carrier protein]  (cytosol)
   Genes: BPNJPA_01120

15. rxn07579, EC 1.3.1.9
   H+ + NADH + (2E)-Octadecenoyl-[acp] => NAD + Stearoyl-[acyl-carrier protein]  (cytosol)
   Genes: BPNJPA_01120

16. 3-oxoacyl-[acyl-carrier-protein] synthase (n-C12:1), EC 2.3.1.179, 2.3.1.41
   H+ + Malonyl-acyl-carrierprotein- + cis-dec-3-enoyl-[acyl-carrier protein] => CO2 + ACP + 3-oxo-cis-dodec-5-enoyl-[acyl-carrier protein]  (cytosol)
   Genes: BPNJPA_01105

17. enoyl-[acyl-carrier-protein] reductase (NADH) (n-C12:1), EC 1.3.1.9
   H+ + NADH + trans-3-cis-5-dodecenoyl-[acyl-carrier protein] <=> NAD + cis-dodec-5-enoyl-[acyl-carrier protein]  (cytosol)
   Genes: BPNJPA_01120

18. 3-oxoacyl-[acyl-carrier-protein] synthase (n-C14:1), EC 2.3.1.179, 2.3.1.41
   H+ + Malonyl-acyl-carrierprotein- + cis-dodec-5-enoyl-[acyl-carrier protein] => CO2 + ACP + 3-oxo-cis-myristol-7-eoyl-[acyl-carrier protein]  (cytosol)
   Genes: BPNJPA_01105

19. enoyl-[acyl-carrier-protein] reductase (NADH) (n-C14:1), EC 1.3.1.9
   H+ + NADH + trans-3-cis-7-myristoleoyl-[acyl-carrier protein] <=> NAD + Tetradecenoyl-ACP  (cytosol)
   Genes: BPNJPA_01120

20. 3-oxoacyl-[acyl-carrier-protein] synthase (n-C16:1), EC 2.3.1.179, 2.3.1.41
   H+ + Malonyl-acyl-carrierprotein- + Tetradecenoyl-ACP => CO2 + ACP + 3-oxo-cis-palm-9-eoyl-[acyl-carrier protein]  (cytosol)
   Genes: BPNJPA_01105

21. trans hexadecenoyl-[acp] reductase, EC 1.3.1.9
   H+ + NADH + (2E)-Hexadecenoyl-[acp] => NAD + Palmitoyl-ACP  (cytosol)
   Genes: BPNJPA_01120

22. 3-oxoacyl-[acyl-carrier-protein] synthase (n-C18:0), EC 2.3.1.179, 2.3.1.41
   H+ + Malonyl-acyl-carrierprotein- + Palmitoyl-ACP => CO2 + ACP + 3-Oxooctadecanoyl-[acyl-carrier protein]  (cytosol)
   Genes: BPNJPA_01105

23. enoyl-[acyl-carrier-protein] reductase (NADH) (n-C16:1), EC 1.3.1.9
   H+ + NADH + trans-3-cis-9-palmitoleoyl-[acyl-carrier protein] <=> NAD + Hexadecenoyl-ACP  (cytosol)
   Genes: BPNJPA_01120

24. 3-oxoacyl-[acyl-carrier-protein] synthase (n-C18:1), EC 2.3.1.179, 2.3.1.41
   H+ + Malonyl-acyl-carrierprotein- + Hexadecenoyl-ACP => CO2 + ACP + 3-oxo-cis-vacc-11-enoyl-[acyl-carrier protein]  (cytosol)
   Genes: BPNJPA_01105

25. enoyl-[acyl-carrier-protein] reductase (NADH) (n-C18:1), EC 1.3.1.9
   H+ + NADH + trans-3-cis-11-vacceoyl-[acyl-carrier protein] <=> NAD + Octadecenoyl-ACP  (cytosol)
   Genes: BPNJPA_01120

26. b-ketoacyl synthetase (Iso-C14:0), EC 2.3.1.179, 2.3.1.41
   12 H+ + 8 NADPH + 4 Malonyl-acyl-carrierprotein- + Iso-C6:0 ACP => 4 CO2 + 4 H2O + 8 NADP + 4 ACP + Iso-C14:0 ACP  (cytosol)
   Genes: BPNJPA_01105

27. b-ketoacyl synthetase (Iso-C15:0), EC 2.3.1.179, 2.3.1.41
   12 H+ + 8 NADPH + 4 Malonyl-acyl-carrierprotein- + Iso-C7:0 ACP => 4 CO2 + 4 H2O + 8 NADP + 4 ACP + iso-C15:0 ACP  (cytosol)
   Genes: BPNJPA_01105

28. b-ketoacyl synthetase (C15:0), EC 2.3.1.179, 2.3.1.41
   15 H+ + 10 NADPH + 5 Malonyl-acyl-carrierprotein- + Fatty Acid (n-C5:0 ACP) => 5 CO2 + 5 H2O + 10 NADP + 5 ACP + pentadecanoyl-ACP (n-C15:0ACP)  (cytosol)
   Genes: BPNJPA_01105

29. b-ketoacyl synthetase (Iso-C16:0), EC 2.3.1.179, 2.3.1.41
   15 H+ + 10 NADPH + 5 Malonyl-acyl-carrierprotein- + Iso-C6:0 ACP => 5 CO2 + 5 H2O + 10 NADP + 5 ACP + Iso-C16:0 ACP  (cytosol)
   Genes: BPNJPA_01105

30. b-ketoacyl synthetase (C17:0), EC 2.3.1.179, 2.3.1.41
   18 H+ + 12 NADPH + 6 Malonyl-acyl-carrierprotein- + Fatty Acid (n-C5:0 ACP) => 6 CO2 + 6 H2O + 12 NADP + 6 ACP + heptadecanoyl-ACP (n-C17:0ACP)  (cytosol)
   Genes: BPNJPA_01105

31. MALONYL-ACPDECARBOX-RXN, EC 2.3.1.179, 2.3.1.41
   H+ + Malonyl-acyl-carrierprotein- => CO2 + Acetyl-ACP  (cytosol)
   Genes: BPNJPA_01105

32. Acyl-[acyl-carrier-protein]:malonyl-[acyl-carrier-protein] C-acyltransferase (decarboxylating), EC 2.3.1.179, 2.3.1.41
   H+ + Malonyl-acyl-carrierprotein- + Acetyl-ACP => CO2 + Acetoacetyl-ACP + ACP  (cytosol)
   Genes: BPNJPA_01105 or BPNJPA_01115 or BPNJPA_01130

Genes: BPNJPA_01115, BPNJPA_01120, BPNJPA_01105, BPNJPA_01130